Sialic Acid Metabolism in Pseudomonas aeruginosa PAO1
Subsystem of Pseudomonas aeruginosa PAO1 SEED model (binfalse/BiVeS-SBML), a genome-scale metabolic model of Pseudomonas aeruginosa PAO1. It holds 4 reactions and 3 genes.

1. Acetyl-CoA:D-glucosamine-1-phosphate N-acetyltransferase (rxn03638), EC 2.3.1.157
   Acetyl-CoA + D-Glucosamine1-phosphate => CoA + H+ + N-Acetyl-D-glucosamine1-phosphate  (cytosol)
   Genes: peg.5549

2. UTP:N-acetyl-alpha-D-glucosamine-1-phosphate uridylyltransferase (rxn00293), EC 2.7.7.23
   UTP + N-Acetyl-D-glucosamine1-phosphate <=> PPi + UDP-N-acetylglucosamine  (cytosol)
   Genes: peg.5549

3. UDP-N-acetyl-D-glucosamine 2-epimerase (rxn00297), EC 5.1.3.14
   UDP-N-acetylglucosamine <=> UDP-N-acetyl-D-mannosamine  (cytosol)
   Genes: peg.3148

4. D-Glucosamine 1-phosphate 1,6-phosphomutase (rxn01485), EC 5.4.2.10
   D-Glucosamine1-phosphate <=> D-Glucosamine phosphate  (cytosol)
   Genes: peg.4747

Genes: peg.5549, peg.3148, peg.4747